Galactose metabolism in Lactobacillus delbrueckii subsp. lactis
Subsystem of Lactobacillus delbrueckii subsp. lactis strain CNRZ333 (Tjmoutinho/Lactobacillus), a genome-scale metabolic model of Lactobacillus delbrueckii subsp. lactis. It holds 13 reactions and 16 genes.
The model file names no subsystems; reactions are grouped by the subsystem or pathway that their identifiers have in BiGG, VMH, KEGG or MetaCyc, so a group may be only a fragment of its pathway.

reaction | equation | compartment | EC | gene rule | PMID
rxn00214_c: UDPglucose 4-epimerase | UDP-glucose <-> UDP-galactose | cytosol | 5.1.3.2 | 29397_._9_._peg_._1816 | -
rxn00358_c: UDP-D-galactopyranose furanomutase | UDP-galactose <-> UDP-D-galacto-1,4-furanose | cytosol | 5.4.99.9 | 29397_._9_._peg_._1044 | -
rxn00355_c: UTP:alpha-D-galactose-1-phosphate uridylyltransferase | UTP + D-Galactose 1-phosphate <-> PPi + UDP-galactose | cytosol | 2.7.7.10 | 29397_._9_._peg_._1848 | -
rxn00575_c: sucrose glucohydrolase | H2O + Sucrose -> D-Glucose + D-Fructose | cytosol | 3.2.1.10, 3.2.1.20, 3.2.1.48 | 29397_._9_._peg_._168 | -
rxn02332_c: Lactose 6-phosphate 6-phosphogalactohydrolase | H2O + Lactose-6-phosphate -> beta-D-Glucose + 6-Phospho-D-galactose | cytosol | 3.2.1.85 | 29397_._9_._peg_._1854 | -
rxn02318_c: D-Galactose 6-phosphate ketol-isomerase | 6-Phospho-D-galactose <-> D-Tagatose 6-phosphate | cytosol | 5.3.1.26 | 29397_._9_._peg_._1865 or 29397_._9_._peg_._1866 | -
rxn02316_c: UTP:D-Tagatose 6-phosphate 1-phosphotransferase | UTP + D-Tagatose 6-phosphate <-> UDP + H+ + D-Tagatose 1,6-biphosphate | cytosol | 2.7.1.11 | 29397_._9_._peg_._1533 or 29397_._9_._peg_._1534 | -
rxn02315_c: CTP:D-Tagatose 6-phosphate 1-phosphotransferase | CTP + D-Tagatose 6-phosphate <-> H+ + CDP + D-Tagatose 1,6-biphosphate | cytosol | 2.7.1.11 | 29397_._9_._peg_._1533 or 29397_._9_._peg_._1534 | -
rxn02314_c: ATP:D-tagatose-6-phosphate 1-phosphotransferase | ATP + D-Tagatose 6-phosphate <-> ADP + H+ + D-Tagatose 1,6-biphosphate | cytosol | 2.7.1.11, 2.7.1.144, 2.7.1.56 | (29397_._9_._peg_._1862 and 29397_._9_._peg_._942) or (29397_._9_._peg_._1837 or 29397_._9_._peg_._1925) or (29397_._9_._peg_._1533 or 29397_._9_._peg_._1534) or 29397_._9_._peg_._1849 | -
rxn02317_c: ITP:D-Tagatose 6-phosphate 1-phosphotransferase | ITP + D-Tagatose 6-phosphate <-> H+ + IDP + D-Tagatose 1,6-biphosphate | cytosol | 2.7.1.11 | 29397_._9_._peg_._1533 or 29397_._9_._peg_._1534 | -
rxn00787_c: D-tagatose 1,6-bisphosphate D-glyceraldehyde-3-phosphate-lyase (glycerone-phosphate-forming) | D-Tagatose 1,6-biphosphate <-> Glycerone-phosphate + Glyceraldehyde3-phosphate | cytosol | 4.1.2.40 | 29397_._9_._peg_._1860 | -
rxn00783_c: 2-dehydro-3-deoxy-D-galactonate-6-phosphate D-glyceraldehyde-3-phosphate-lyase (pyruvate-forming) | 2-Dehydro-3-deoxy-D-galactonate 6-phosphate <-> Pyruvate + Glyceraldehyde3-phosphate | cytosol | 4.1.2.21, 4.1.2.55 | 29397_._9_._peg_._522 | -
rxn00808_c: ATP:D-galactose 1-phosphotransferase | ATP + Galactose <-> ADP + H+ + D-Galactose 1-phosphate | cytosol | 2.7.1.6 | 29397_._9_._peg_._1849 | -